Mergem of Model Exported from COBRA Toolbox translated to bigg (mergem v1.1.0) (felipeg210303/Bacillus_GEMs_Paper): Fatty acid oxidation
Organism: Bacillus subtilis subsp. subtilis str. 168
4 reactions and 7 genes.
The model file names no subsystems; reactions are grouped by the subsystem or pathway that their identifiers have in BiGG, VMH, KEGG or MetaCyc, so a group may be only a fragment of its pathway.

reaction | equation | compartment | EC | gene rule | PMID
R_HMR_3099: 3 hydroxyacyl CoA dehydratase 3 hydroxyhexanoyl CoA | S 3 Hydroxyhexanoyl CoA <-> H2O + trans Hex 2 enoyl CoA | cytoplasm | - | fadB [BSU28540] or ldeF [BSU18220] | -
R_r0721: 3 hydroxyacyl CoA dehydratase 3 hydroxytetradecanoyl CoA | S 3 Hydroxytetradecanoyl CoA <-> H2O + trans Tetradec 2 enoyl CoA | cytoplasm | - | ldeF [BSU18220] or fadB [BSU28540] | -
R_r1255: fatty acid CoA ligase octadecenoate | ATP + Coenzyme_A + octadecenoate n C181 <-> AMP + Octadecenoyl CoA n C181CoA + Diphosphate | cytoplasm | - | ldeI [BSU18250] or lcfB [BSU10270] or yhfT [BSU10360] or lcfA [BSU28560] | -
R_HMR_3096: 3 hydroxyacyl CoA dehydrogenase 3 oxooctanoyl CoA | 3 Oxooctanoyl CoA + H + Nicotinamide adenine dinucleotide reduced <-> S 3 Hydroxyoctanoyl CoA + NAD+ | cytoplasm | - | fadN [BSU32840] | -